De Novo Triacylglycerol Biosynthesis TG(20:0/16:0/i-21:0) (SMP0033707, PW034609)

Organism: Homo sapiens
Category: Metabolite Pathway / Metabolic

Description
A triglyceride (TG, triacylglycerol, TAG, or triacylglyceride) is an ester derived from glycerol and three fatty acids. Triglycerides are the main constituents of body fat in humans and other animals, as well as vegetable fat. They are also present in the blood to enable the bidirectional transference of adipose fat and blood glucose from the liver, and are a major component of human skin oils. (Wikipedia) De novo biosynthesis of triglycerides is also known as the phosphatidic acid pathway, and it is mainly associated with the liver and adipose tissue. All membrane-localized enzymes are coloured dark green in the image. First, dihydroxyacetone phosphate (or glycerone phosphate) from glycolysis is used by the cytosolic enzyme glycerol-3-phosphate dehydrogenase [NAD(+)] to synthesize sn-glycerol 3-phosphate. Second, the mitochondrial outer membrane enzyme glycerol-3-phosphate acyltransferase esterifies an acyl-group to the sn-1 position of sn-glycerol 3-phosphate to form 1-acyl-sn-glycerol 3-phosphate (lysophosphatidic acid or LPA). The next three steps are localized to the endoplasmic reticulum membrane. The enzyme 1-acyl-sn-glycerol-3-phosphate acyltransferase converts LPA into phosphatidic acid (1,2-diacyl-sn-glycerol 3-phosphate) by esterifying an acyl-group to the sn-2 position of the glycerol backbone. Next, magnesium-dependent phosphatidate phosphatase catalyzes the conversion of phosphatidic acid into diacylglycerol. Last, the enzyme diacylglycerol O-acyltransferase synthesizes triacylglycerol from diacylglycerol and a fatty acyl-CoA.

Reactions
1. NADH + Dihydroxyacetone phosphate + Hydrogen Ion => NAD + Glycerol 3-phosphate; catalyst: Glycerol-3-phosphate dehydrogenase [NAD(+)], cytoplasmic (GPD1)
2. Eicosanoyl-CoA + Glycerol 3-phosphate => Coenzyme A + LPA(20:0/0:0); catalyst: Glycerol-3-phosphate acyltransferase 1, mitochondrial (GPAM)
3. LPA(20:0/0:0) + Palmityl-CoA => Coenzyme A + PA(20:0/16:0); catalyst: 1-acyl-sn-glycerol-3-phosphate acyltransferase alpha (AGPAT1)
4. Water + PA(20:0/16:0) => DG(20:0/16:0/0:0) + Phosphate; catalyst: Phosphatidate phosphatase LPIN1 (LPIN1)
5. DG(20:0/16:0/0:0) + Isoheneicosanoyl-CoA => Coenzyme A + TG(20:0/16:0/i-21:0); catalyst: Diacylglycerol O-acyltransferase 1 (DGAT1)

Linked pathways
Glycolysis via Dihydroxyacetone phosphate

Proteins
Glycerol-3-phosphate acyltransferase 1, mitochondrial (GPAM, Q9HCL2); Glycerol-3-phosphate dehydrogenase [NAD(+)], cytoplasmic (GPD1, P21695); 1-acyl-sn-glycerol-3-phosphate acyltransferase alpha (AGPAT1, Q99943); Diacylglycerol O-acyltransferase 1 (DGAT1, O75907); Phosphatidate phosphatase LPIN1 (LPIN1, Q14693)

Metabolites
Coenzyme A; DG(20:0/16:0/0:0); Dihydroxyacetone phosphate; Eicosanoyl-CoA; Glycerol 3-phosphate; Hydrogen Ion; Isoheneicosanoyl-CoA; LPA(20:0/0:0); NAD; NADH; PA(20:0/16:0); Palmityl-CoA; Phosphate; TG(20:0/16:0/i-21:0); Water

References
PMID 18238778, PMID 21873652, PMID 16214399, PMID 8944226, PMID 24549054, PMID 7772607, PMID 14702039, PMID 17974005